AGORA2 Streptococcus equinus ATCC 9812: Unassigned
Organism: Streptococcus equinus ATCC 9812
3 reactions and 2 genes.

reaction | equation | compartment | EC | gene rule | PMID
ATP:(R)-Glycerate 3-Phosphotransferase Ec:2.7.1.31 | ATP + D-glycerate -> 3-Phospho-D-glycerate + ADP + H+ | cytosol | 2.7.1.31 | 525379.3.peg.433 | -
Isocitrate:NADP+ Oxidoreductase (Decarboxylating) Ec:1.1.1.42 | Isocitrate + NADP+ <-> oxalatosuccinate(3-) + H+ + NADPH | cytosol | 1.1.1.42 | 525379.3.peg.1100 | -
Oxalosuccinate:NADP+ Oxidoreductase (Decarboxylating) Ec:1.1.1.42 | oxalatosuccinate(3-) + H+ -> 2-Oxoglutarate + CO2 | cytosol | 1.1.1.42 | 525379.3.peg.1100 | -